One subsystem of Pseudomonas_SEED_model (gregmedlock/psy_recon), a genome-scale metabolic model of an organism or community that the file does not name: 12 reactions and 12 genes.
The model file names no subsystems; reactions are grouped by the subsystem or pathway that their identifiers have in BiGG, VMH, KEGG or MetaCyc, so a group may be only a fragment of its pathway.

- 2,3-Dihydroxy-isovalerate -> H2O + 3-Methyl-2-oxobutanoate in the cytosol_0. 2,3-Dihydroxy-3-methylbutanoate hydro-lyase (EC 4.2.1.9), encoded by AAO58484.1.
- H2O + 3-Methyl-2-oxobutanoate + 5-10-Methylenetetrahydrofolate <-> Tetrahydrofolate + 2-Dehydropantoate in the cytosol_0. 5 10 Methylenetetrahydrofolate 3 methyl 2 oxobutanoate hydroxymethyltransferase (EC 2.1.2.11), encoded by AAO54495.1 or AAO58295.1.
- NADP + Pantoate <-> NADPH + H+ + 2-Dehydropantoate in the cytosol_0. Pantoate NADP plus 2 oxidoreductase (EC 1.1.1.169), encoded by (AAO57843.1 or AAO55790.1) or (AAO55790.1 or AAO57843.1).
- H2O + Pantetheine <-> PAN + Cysteamine in the cytosol_0. pantetheine amidohydrolase (EC 3.5.1.92), encoded by AAO55357.1.
- ATP + PAN <-> ADP + H+ + 4-phosphopantothenate in the cytosol_0. ATP:pantothenate 4'-phosphotransferase (EC 2.7.1.33), encoded by AAO54153.1.
- CTP + L-Cysteine + 4-phosphopantothenate -> PPi + CMP + 2 H+ + (R)-4'-Phosphopantothenoyl-L-cysteine in the cytosol_0. 4 Phosphopantothenate L cysteine ligase (EC 6.3.2.5), encoded by AAO53639.1.
- H+ + (R)-4'-Phosphopantothenoyl-L-cysteine -> CO2 + Phosphopantetheine in the cytosol_0. N-[(R)-4'-Phosphopantothenoyl]-L-cysteine carboxy-lyase (EC 4.1.1.36), encoded by AAO53639.1 and AAO53639.1.
- ATP + Phosphopantetheine <-> PPi + Dephospho-CoA in the cytosol_0. ATP:pantetheine-4'-phosphate adenylyltransferase (EC 2.7.7.3), encoded by AAO53961.1.
- ATP + Dephospho-CoA -> ADP + CoA + H+ in the cytosol_0. ATP:dephospho-CoA 3'-phosphotransferase (EC 2.7.1.24), encoded by AAO54457.1.
- ATP + L-Cysteine + 4-phosphopantothenate -> PPi + AMP + 2 H+ + (R)-4'-Phosphopantothenoyl-L-cysteine in the cytosol_0. 4 Phosphopantothenate L cysteine ligase (EC 6.3.2.5, 6.3.2.51), encoded by AAO53639.1.
- H2O + ACP -> 2 H+ + Phosphopantetheine + apo-ACP in the cytosol_0. [Acyl-carrier-protein] 4'-pantetheine-phosphohydrolase (EC 3.1.4.14), encoded by AAO57805.1.
- CoA + apo-ACP <-> Adenosine 3-5-bisphosphate + ACP in the cytosol_0. CoA:apo-[acyl-carrier-protein] pantetheinephosphotransferase (EC 2.7.8.-, 2.7.8.7), encoded by AAO55195.1.

Genes: AAO53639.1, AAO58484.1, AAO54457.1, AAO53961.1, AAO57805.1, AAO55195.1, AAO54153.1, AAO55357.1, AAO57843.1, AAO55790.1, AAO54495.1, AAO58295.1

Subsystem: Pantothenate and CoA biosynthesis